A KEGG organism pathway
Organism: Synechococcus sp. CC9605 (Prokaryotes > Bacteria > Cyanobacteriota > Synechococcus)
Genes are placed on KEGG's reference pathway by orthology. The organism may not use every step.

## Reactions
- gamma-L-Glutamyl-L-cysteine => Glutathione. ATP + gamma-L-Glutamyl-L-cysteine + Glycine <=> ADP + Orthophosphate + Glutathione (R00497, EC 6.3.2.3). Catalysed by glutathione synthase: Syncc9605_2440.
- 5-Oxoproline => L-Glutamate. ATP + 5-Oxoproline + 2 H2O <=> ADP + Orthophosphate + L-Glutamate (R00251, EC 3.5.2.9). Catalysed by 5-oxoprolinase (ATP-hydrolysing): Syncc9605_1599.
- NADPH + Glutathione disulfide => NADP+ + Glutathione. 2 Glutathione + NADP+ <=> Glutathione disulfide + NADPH + H+ (R00115, EC 1.8.1.7). Catalysed by glutathione reductase (NADPH): Syncc9605_0976.
- Glutathione => Glutathione disulfide. Hydrogen peroxide + 2 Glutathione <=> Glutathione disulfide + 2 H2O (R00274, EC 1.11.1.9). Catalysed by glutathione peroxidase: Syncc9605_0091.
- Glutathione => Cys-Gly + L-Glutamate. Glutathione + H2O <=> Cys-Gly + L-Glutamate (R00494, EC 3.4.19.13). Catalysed by gamma-glutamyltranspeptidase / glutathione hydrolase: Syncc9605_1559.
- Cys-Gly => Glycine + L-Cysteine. Cys-Gly + H2O <=> L-Cysteine + Glycine (R00899, EC 3.4.11.1, 3.4.11.2). Catalysed by leucyl aminopeptidase: Syncc9605_2108; aminopeptidase N: Syncc9605_1912.
- Glutathione + L-Amino acid => (5-L-Glutamyl)-L-amino acid + Cys-Gly. Glutathione + L-Amino acid <=> Cys-Gly + (5-L-Glutamyl)-L-amino acid (R01262, EC 2.3.2.2). Catalysed by gamma-glutamyltranspeptidase / glutathione hydrolase: Syncc9605_1559.
- RX + Glutathione => R-S-Glutathione. RX + Glutathione <=> Halide + R-S-Glutathione (R03522, EC 2.5.1.18). Catalysed by glutathione S-transferase: Syncc9605_2348, Syncc9605_1636, Syncc9605_1783, Syncc9605_0975.
- R-S-Glutathione => R-S-Cysteinylglycine + L-Glutamate. R-S-Glutathione + H2O <=> R-S-Cysteinylglycine + L-Glutamate (R03916, EC 2.3.2.2). Catalysed by gamma-glutamyltranspeptidase / glutathione hydrolase: Syncc9605_1559.
- R-S-Cysteinylglycine => S-Substituted L-cysteine + Glycine. R-S-Cysteinylglycine + H2O <=> S-Substituted L-cysteine + Glycine (R04951, EC 3.4.11.1, 3.4.11.2). Catalysed by leucyl aminopeptidase: Syncc9605_2108; aminopeptidase N: Syncc9605_1912.
- NADP+ => NADPH. Isocitrate + NADP+ <=> 2-Oxoglutarate + CO2 + NADPH + H+ (R00267, EC 1.1.1.42). Catalysed by isocitrate dehydrogenase: Syncc9605_0161.
- NADP+ => NADPH. 6-Phospho-D-gluconate + NADP+ <=> D-Ribulose 5-phosphate + CO2 + NADPH + H+ (R01528, EC 1.1.1.44). Catalysed by 6-phosphogluconate dehydrogenase: Syncc9605_1256.
- NADP+ => NADPH. beta-D-Glucose 6-phosphate + NADP+ <=> D-Glucono-1,5-lactone 6-phosphate + NADPH + H+ (R02736, EC 1.1.1.363, 1.1.1.49). Catalysed by glucose-6-phosphate 1-dehydrogenase: Syncc9605_1918.
- Putrescine => Spermidine. S-Adenosylmethioninamine + Putrescine <=> 5'-Methylthioadenosine + Spermidine (R01920, EC 2.5.1.16). Catalysed by spermidine synthase: Syncc9605_2590.
- Cadaverine => Aminopropylcadaverine. S-Adenosylmethioninamine + Cadaverine <=> 5'-Methylthioadenosine + Aminopropylcadaverine (R08359, EC 2.5.1.16). Catalysed by spermidine synthase: Syncc9605_2590.

Name of this pathway: Glutathione metabolism - Synechococcus sp. CC9605
KEGG pathway syd00480
Class: Metabolism > Metabolism of other amino acids
